Results_151006_Anaerobic_0.25_iMM904_NADcorrected_1127_FTHFLm (tlawrence3/Tasmanian-Devil): Reactions with no subsystem
Organism: Saccharomyces cerevisiae S288C
13 reactions and 16 genes.

reaction | equation | compartment | EC | gene rule | PMID
R_ACACT1 | 2 Acetyl_CoA -> Acetoacetyl_CoA + Coenzyme_A | cytosol | - | ERG10 | -
R_biomass_published | 1.1348 1 3 beta D Glucan [cytosol] + 0.4588 L_Alanine [cytosol] + 0.046 AMP [cytosol] + 0.1607 L_Arginine [cytosol] + 0.1017 L_Asparagine [cytosol] + 0.2975 L_Aspartate [cytosol] + 59.276 ATP [cytosol] + 1e-06 cAMP [cytosol] + 1e-06 Chitin monomer [cytosol] + 0.0447 CMP [cytosol] + 1e-06 Coenzyme_A [cytosol] + 0.0066 L_Cysteine [cytosol] + 0.0036 dAMP [cytosol] + 0.0024 dCMP [cytosol] + 0.0024 dGMP [cytosol] + 0.0036 dTMP [cytosol] + 0.0007 Ergosterol [cytosol] + 1e-06 FAD [cytosol] + 0.1054 L_Glutamine [cytosol] + 0.3018 L_Glutamate [cytosol] + 0.2904 Glycine [cytosol] + 0.5185 Glycogen [cytosol] + 0.046 GMP [cytosol] + 1e-06 Reduced_glutathione [cytosol] + 59.276 H2O [cytosol] + 0.0663 L_Histidine [cytosol] + 0.1927 L_Isoleucine [cytosol] + 0.2964 L_Leucine [cytosol] + 0.2862 L_Lysine [cytosol] + 0.8079 Mannan [cytosol] + 0.0507 L_Methionine [cytosol] + 1e-06 NAD+ [cytosol] + 6e-06 Phosphatidate yeast specific [cytosol] + 6e-05 Phosphatidylcholine yeast specific [cytosol] + 4.5e-05 phosphatidylethanolamine yeast specific [cytosol] + 0.1339 L_Phenylalanine [cytosol] + 1e-06 Protoheme [mitochondrion] + 0.1647 L_Proline [cytosol] + 1.7e-05 phosphatidylserine yeast specific [cytosol] + 5.3e-05 phosphatidyl 1D myo inositol yeast specific [cytosol] + 1e-06 Ubiquinone_6 [mitochondrion] + 0.00099 Riboflavin [cytosol] + 0.1854 L_Serine [cytosol] + 0.02 Sulfate [cytosol] + 1e-06 5 6 7 8 Tetrahydrofolate [cytosol] + 1e-06 Thiamin_triphosphate [cytosol] + 0.1914 L_Threonine [cytosol] + 0.0234 Trehalose [cytosol] + 6.6e-05 triglyceride yeast specific [cytosol] + 0.0284 L_Tryptophan [cytosol] + 0.102 L_Tyrosine [cytosol] + 0.0599 UMP [cytosol] + 0.2646 L_Valine [cytosol] + 0.0015 zymosterol [cytosol] -> 59.276 ADP [cytosol] + 58.7 H [cytosol] + 59.305 Phosphate [cytosol] | several | - | - | -
R_ACCOACr | Acetyl_CoA + ATP + Bicarbonate <-> ADP + H + Malonyl_CoA + Phosphate | cytosol | - | ACC1 | -
R_DHFRi | 7 8 Dihydrofolate + H + Nicotinamide adenine dinucleotide phosphate reduced -> NADP+ + 5 6 7 8 Tetrahydrofolate | cytosol | - | DFR1 | -
R_G5SADr | L Glutamate 5 semialdehyde <-> 1 Pyrroline 5 carboxylate + H2O + H | cytosol | - | - | -
R_GLUDyi | 2_Oxoglutarate + H + Nicotinamide adenine dinucleotide phosphate reduced + Ammonium -> L_Glutamate + H2O + NADP+ | cytosol | - | GDH1 or GDH3 | -
R_GTHO | Oxidized_glutathione + H + Nicotinamide adenine dinucleotide phosphate reduced -> 2 Reduced_glutathione + NADP+ | cytosol | - | (GLR1 and GRX2) or (GLR1 and GRX1) or (GLR1 and GRX3) or (GLR1 and GRX4) | -
R_HSDyi | L Aspartate 4 semialdehyde + H + Nicotinamide adenine dinucleotide phosphate reduced -> L_Homoserine + NADP+ | cytosol | - | HOM6 | -
R_OCBTi | Carbamoyl_phosphate + Ornithine -> L_Citrulline + H + Phosphate | cytosol | - | ARG3 | -
R_PDHcm | Dihydrolipoamide + NAD+ -> H + Lipoamide + Nicotinamide adenine dinucleotide reduced | mitochondrion | - | KGD1 and KGD2 and LPD1 | -
R_PSCVTi | Phosphoenolpyruvate + Shikimate 5 phosphate -> 5 O 1 Carboxyvinyl 3 phosphoshikimate + Phosphate | cytosol | - | ARO1 | -
R_SHK3D | 3_Dehydroshikimate + H + Nicotinamide adenine dinucleotide phosphate reduced -> NADP+ + Shikimate | cytosol | - | ARO1 | -
R_TMPKr | ATP + Thiamin_monophosphate <-> ADP + Thiamine_diphosphate | cytosol | - | - | -